Pathway: Biosynthesis of secondary metabolites - Mycobacterium lacus (part 3 of 3)
KEGG pathway mlj01110
Organism: Mycobacterium lacus (Prokaryotes > Bacteria > Actinomycetota > Mycobacterium)
Projected from a reference pathway through KEGG orthologs, so not all of it need apply to this organism.
Only part of this genome's gene assignments is listed here.

Further reactions:
* sn-Glycerol 3-phosphate <=> Glycerone phosphate. sn-Glycerol 3-phosphate + NADP+ <=> Glycerone phosphate + NADPH + H+ (R00844, EC 1.1.1.94). Catalysed by glycerol-3-phosphate dehydrogenase (NAD(P)+): gpsA, gpsA2.
* sn-Glycerol 3-phosphate <=> Glycerone phosphate. sn-Glycerol 3-phosphate + FAD <=> Glycerone phosphate + FADH2 (R00848, EC 1.1.5.3). Catalysed by glycerol-3-phosphate dehydrogenase: glpD1 (MLAC_22630), glpD2 (MLAC_32680).
* sn-Glycerol 3-phosphate <=> 1-Acyl-sn-glycerol 3-phosphate. sn-Glycerol 3-phosphate + Acyl-CoA <=> 1-Acyl-sn-glycerol 3-phosphate + CoA (R00851, EC 2.3.1.15). Catalysed by glycerol-3-phosphate O-acyltransferase: plsB1 (MLAC_14320), plsB (MLAC_25600).
* D-Ribulose 5-phosphate <=> D-Xylulose 5-phosphate (R01529, EC 5.1.3.1). Catalysed by ribulose-phosphate 3-epimerase: rpe (MLAC_12760).
* 2-Polyprenyl-6-methoxy-1,4-benzoquinone <=> 2-Polyprenyl-3-methyl-6-methoxy-1,4-benzoquinone. 2-Polyprenyl-6-methoxy-1,4-benzoquinone + S-Adenosyl-L-methionine <=> 2-Polyprenyl-3-methyl-6-methoxy-1,4-benzoquinone + S-Adenosyl-L-homocysteine (R08774). Catalysed by demethylmenaquinone methyltransferase / 2-methoxy-6-polyprenyl-1,4-benzoquinol methylase: menG.
* D-Fructose 6-phosphate <=> D-Fructose 1,6-bisphosphate. ATP + D-Fructose 6-phosphate <=> ADP + D-Fructose 1,6-bisphosphate (R00756, EC 2.7.1.11). Catalysed by 6-phosphofructokinase 2: pfkB (MLAC_23480); ATP-dependent phosphofructokinase / diphosphate-dependent phosphofructokinase: pfkA (MLAC_29400).
* D-Fructose 1,6-bisphosphate <=> Glycerone phosphate + D-Glyceraldehyde 3-phosphate (R01068, EC 4.1.2.13). Catalysed by fructose-bisphosphate aldolase, class II: fba (MLAC_37950).
* D-Glyceraldehyde 3-phosphate <=> Glycerone phosphate (R01015, EC 5.3.1.1). Catalysed by triosephosphate isomerase (TIM): tpiA (MLAC_13050).
* D-Glyceraldehyde 3-phosphate <=> 3-Phospho-D-glyceroyl phosphate. D-Glyceraldehyde 3-phosphate + Orthophosphate + NAD+ <=> 3-Phospho-D-glyceroyl phosphate + NADH + H+ (R01061, EC 1.2.1.12). Catalysed by glyceraldehyde 3-phosphate dehydrogenase (phosphorylating): gap (MLAC_13030).
* D-Glyceraldehyde 3-phosphate + D-Fructose 6-phosphate <=> D-Erythrose 4-phosphate + D-Xylulose 5-phosphate. D-Fructose 6-phosphate + D-Glyceraldehyde 3-phosphate <=> D-Erythrose 4-phosphate + D-Xylulose 5-phosphate (R01067, EC 2.2.1.1). Catalysed by transketolase: tkt (MLAC_13130).
* D-Glyceraldehyde 3-phosphate + Sedoheptulose 7-phosphate <=> D-Xylulose 5-phosphate + D-Ribose 5-phosphate. Sedoheptulose 7-phosphate + D-Glyceraldehyde 3-phosphate <=> D-Ribose 5-phosphate + D-Xylulose 5-phosphate (R01641, EC 2.2.1.1). Catalysed by transketolase: tkt.
* D-Ribose 5-phosphate <=> 5-Phospho-alpha-D-ribose 1-diphosphate. ATP + D-Ribose 5-phosphate <=> AMP + 5-Phospho-alpha-D-ribose 1-diphosphate (R01049, EC 2.7.6.1). Catalysed by ribose-phosphate pyrophosphokinase: prs (MLAC_31360).
* D-Ribose 5-phosphate <=> D-Ribulose 5-phosphate (R01056, EC 5.3.1.6). Catalysed by ribose 5-phosphate isomerase B: rpiB (MLAC_25460).
* D-Glyceraldehyde 3-phosphate + Sedoheptulose 7-phosphate <=> D-Erythrose 4-phosphate + D-Fructose 6-phosphate. Sedoheptulose 7-phosphate + D-Glyceraldehyde 3-phosphate <=> D-Erythrose 4-phosphate + D-Fructose 6-phosphate (R08575, EC 2.2.1.2). Catalysed by transaldolase: tal (MLAC_13120).
* D-Fructose 6-phosphate <=> D-Fructose 1,6-bisphosphate. D-Fructose 1,6-bisphosphate + H2O <=> D-Fructose 6-phosphate + Orthophosphate (R00762, EC 3.1.3.11). Catalysed by fructose-1,6-bisphosphatase II: glpX (MLAC_06750).
* D-Fructose 6-phosphate <=> D-Fructose 1,6-bisphosphate. Diphosphate + D-Fructose 6-phosphate <=> Orthophosphate + D-Fructose 1,6-bisphosphate (R00764, EC 2.7.1.90). Catalysed by ATP-dependent phosphofructokinase / diphosphate-dependent phosphofructokinase: pfkA.
* 2-Oxoadipate <=> Glutaryl-CoA. 2-Oxoadipate + CoA + NAD+ <=> Glutaryl-CoA + CO2 + NADH + H+ (R01933, EC 1.2.1.-). Catalysed by dihydrolipoyl dehydrogenase: lpdC.
* Glutaryl-CoA <=> Crotonoyl-CoA. Glutaryl-CoA + Electron-transferring flavoprotein <=> Crotonoyl-CoA + Reduced electron-transferring flavoprotein + CO2 (R02488, EC 1.3.8.6). Catalysed by glutaryl-CoA dehydrogenase: fadE7 (MLAC_37780), gcdH (MLAC_41780).
* Cephalosporin C <=> (7R)-7-(5-Carboxy-5-oxopentanoyl)aminocephalosporinate. Cephalosporin C + H2O + Oxygen <=> (7R)-7-(5-Carboxy-5-oxopentanoyl)aminocephalosporinate + Ammonia + Hydrogen peroxide (R07400, EC 1.4.3.3). Catalysed by D-amino-acid oxidase: aao (MLAC_18700).
* Indole <=> L-Tryptophan. L-Serine + Indole <=> L-Tryptophan + H2O (R00674, EC 4.2.1.20). Catalysed by tryptophan synthase alpha chain: trpA; tryptophan synthase beta chain: trpB.
* L-Arginine <=> L-Citrulline. L-Arginine + H2O <=> L-Citrulline + Ammonia (R00552, EC 3.5.3.6). Catalysed by arginine deiminase: arcA (MLAC_31590).
* Propanoyl-CoA <=> (S)-Methylmalonyl-CoA. ATP + Propanoyl-CoA + HCO3- <=> ADP + Orthophosphate + (S)-Methylmalonyl-CoA (R01859, EC 6.4.1.3). Catalysed by acetyl-CoA/propionyl-CoA/long-chain acyl-CoA carboxylase, biotin carboxylase, biotin carboxyl carrier protein: accA3; acetyl-CoA/propionyl-CoA carboxylase carboxyl transferase subunit: accD6; propionyl-CoA/long-chain acyl-CoA carboxylase carboxyl transferase subunit: accD5 (MLAC_32400); acyl-CoA carboxylase epsilon subunit: MLAC_32410.
* Prephenate <=> 3-(4-Hydroxyphenyl)pyruvate. Prephenate + NAD+ <=> 3-(4-Hydroxyphenyl)pyruvate + CO2 + NADH + H+ (R01728, EC 1.3.1.12). Catalysed by prephenate dehydrogenase: tyrA (MLAC_44870).
* Isocitrate <=> Oxalosuccinate. Isocitrate + NADP+ <=> Oxalosuccinate + NADPH + H+ (R01899, EC 1.1.1.42). Catalysed by isocitrate dehydrogenase: icd (MLAC_33070), icd2 (MLAC_41910).
* Oxalosuccinate <=> 2-Oxoglutarate. Oxalosuccinate <=> 2-Oxoglutarate + CO2 (R00268, EC 1.1.1.42). Catalysed by isocitrate dehydrogenase: icd, icd2.
* (S)-Malate <=> Oxaloacetate. (S)-Malate + Quinone <=> Oxaloacetate + Hydroquinone (R00361, EC 1.1.5.4). Catalysed by malate dehydrogenase (quinone): mqo (MLAC_27700).
* (S)-Malate <=> Fumarate. (S)-Malate <=> Fumarate + H2O (R01082, EC 4.2.1.2). Catalysed by fumarate hydratase, class II: fumC (MLAC_06740).
* D-Glucose 1-phosphate <=> alpha-D-Glucose 6-phosphate (R00959, EC 5.4.2.2). Catalysed by phosphoglucomutase: pgmA (MLAC_30220).
* alpha-D-Glucose 6-phosphate <=> beta-D-Glucose 6-phosphate (R02739, EC 5.3.1.9). Catalysed by glucose-6-phosphate isomerase: pgi (MLAC_32120).
* beta-D-Glucose 6-phosphate <=> D-Glucono-1,5-lactone 6-phosphate. beta-D-Glucose 6-phosphate + NADP+ <=> D-Glucono-1,5-lactone 6-phosphate + NADPH + H+ (R02736, EC 1.1.1.363, 1.1.1.49). Catalysed by glucose-6-phosphate 1-dehydrogenase: zwf2 (MLAC_13110).
* D-Glucono-1,5-lactone 6-phosphate <=> 6-Phospho-D-gluconate. D-Glucono-1,5-lactone 6-phosphate + H2O <=> 6-Phospho-D-gluconate (R02035, EC 3.1.1.31). Catalysed by 6-phosphogluconolactonase: pgl (MLAC_13090).
* 6-Phospho-D-gluconate <=> D-Ribulose 5-phosphate. 6-Phospho-D-gluconate + NADP+ <=> D-Ribulose 5-phosphate + CO2 + NADPH + H+ (R01528, EC 1.1.1.44). Catalysed by 6-phosphogluconate dehydrogenase: gnd2 (MLAC_07010), gnd1 (MLAC_17840).
* 6-Phospho-D-gluconate <=> D-Ribulose 5-phosphate. 6-Phospho-D-gluconate + NAD+ <=> D-Ribulose 5-phosphate + CO2 + NADH + H+ (R10221, EC 1.1.1.343). Catalysed by 6-phosphogluconate dehydrogenase: gnd2, gnd1.
* beta-D-Glucose 6-phosphate <=> D-Glucono-1,5-lactone 6-phosphate. beta-D-Glucose 6-phosphate + NAD+ <=> D-Glucono-1,5-lactone 6-phosphate + NADH + H+ (R10907, EC 1.1.1.363). Catalysed by glucose-6-phosphate 1-dehydrogenase: zwf2.
* alpha-D-Glucose 6-phosphate <=> beta-D-Fructose 6-phosphate (R02740, EC 5.3.1.9). Catalysed by glucose-6-phosphate isomerase: pgi.
* alpha-D-Glucose 6-phosphate <=> D-Fructose 6-phosphate (R13199, EC 5.3.1.9). Catalysed by glucose-6-phosphate isomerase: pgi.
* D-Glucose 1-phosphate <=> D-Glucose 6-phosphate (R08639, EC 5.4.2.2). Catalysed by phosphoglucomutase: pgmA.
* D-Glucose 6-phosphate <=> D-Glucose. ATP + D-Glucose <=> ADP + D-Glucose 6-phosphate (R00299, EC 2.7.1.2). Catalysed by glucokinase: MLAC_35240.
* D-Gluconic acid <=> 6-Phospho-D-gluconate. ATP + D-Gluconic acid <=> ADP + 6-Phospho-D-gluconate (R01737, EC 2.7.1.12). Catalysed by gluconokinase: aroK_2 (MLAC_20200).
* D-Glucose 6-phosphate <=> D-Fructose 6-phosphate (R00771, EC 5.3.1.9). Catalysed by glucose-6-phosphate isomerase: pgi.
* D-Glucose 6-phosphate <=> 1D-myo-Inositol 3-phosphate (R07324, EC 5.5.1.4). Catalysed by myo-inositol-1-phosphate synthase: MLAC_15970, MLAC_42310.
* 1D-myo-Inositol 3-phosphate <=> myo-Inositol. 1D-myo-Inositol 3-phosphate + H2O <=> myo-Inositol + Orthophosphate (R01187, EC 3.1.3.25). Catalysed by myo-inositol-1(or 4)-monophosphatase: suhB (MLAC_26310).
* Starch <=> D-Glucose 1-phosphate. Starch + Orthophosphate <=> Amylose + D-Glucose 1-phosphate (R02111, EC 2.4.1.1). Catalysed by glycogen phosphorylase: glgP (MLAC_09960); 4-alpha-glucanotransferase: malQ (MLAC_17340).
* Starch <=> Maltose + Dextrin. Starch <=> Dextrin + Maltose (R02112, EC 3.2.1.1). Catalysed by maltose alpha-D-glucosyltransferase / alpha-amylase: treS (MLAC_41030).
* Maltodextrin <=> Maltose. Maltodextrin + H2O <=> Maltose (R11262, EC 3.2.1.1). Catalysed by maltose alpha-D-glucosyltransferase / alpha-amylase: treS.
* alpha,alpha-Trehalose <=> D-Glucose. alpha,alpha-Trehalose + H2O <=> 2 D-Glucose (R00010, EC 3.2.1.28). Catalysed by alpha,alpha-trehalase: MLAC_23390; alpha,alpha-trehalase: MLAC_24780.
* L-Homoserine <=> O-Succinyl-L-homoserine. Succinyl-CoA + L-Homoserine <=> CoA + O-Succinyl-L-homoserine (R01777, EC 2.3.1.46). Catalysed by homoserine O-acetyltransferase/O-succinyltransferase: metX (MLAC_33090).
* O-Succinyl-L-homoserine <=> Succinate + L-Cystathionine. O-Succinyl-L-homoserine + L-Cysteine <=> L-Cystathionine + Succinate (R03260, EC 2.5.1.48). Catalysed by cystathionine gamma-synthase: metB (MLAC_06400).
* Succinate <=> Succinyl-CoA. ATP + Succinate + CoA <=> ADP + Orthophosphate + Succinyl-CoA (R00405, EC 6.2.1.5). Catalysed by succinyl-CoA synthetase alpha subunit: sucD (MLAC_32040); succinyl-CoA synthetase beta subunit: sucC (MLAC_32050).
* Succinate <=> Fumarate. Quinone + Succinate <=> Hydroquinone + Fumarate (R02164, EC 1.3.5.1). Catalysed by succinate dehydrogenase flavoprotein subunit: sdhA (MLAC_32900), MLAC_39380; succinate dehydrogenase iron-sulfur subunit: sdhB (MLAC_32910), MLAC_39390; succinate dehydrogenase cytochrome b subunit: sdhC (MLAC_32880); succinate dehydrogenase membrane anchor subunit: sdhD (MLAC_32890); succinate dehydrogenase flavoprotein subunit: frdA (MLAC_14340); succinate dehydrogenase iron-sulfur subunit: frdB (MLAC_14350); succinate dehydrogenase subunit C: frdC (MLAC_14360); succinate dehydrogenase subunit D: frdD (MLAC_14370).
* L-Threonine <=> 2-Oxobutanoate. L-Threonine <=> 2-Oxobutanoate + Ammonia (R00996, EC 4.3.1.19). Catalysed by threonine dehydratase: ilvA.
* Penicillin <=> Penicilloic acid. Penicillin + H2O <=> Penicilloic acid (R06363, EC 3.5.2.6). Catalysed by beta-lactamase class A: blaC (MLAC_20530).
* Fe-coproporphyrin III <=> Coproporphyrin III. Fe-coproporphyrin III + 2 H+ <=> Coproporphyrin III + Fe2+ (R11329, EC 4.99.1.9). Catalysed by protoporphyrin/coproporphyrin ferrochelatase: hemH.
* Aminofructose 6-phosphate <=> Iminoerythrose 4-phosphate. Aminofructose 6-phosphate + D-Ribose 5-phosphate <=> Iminoerythrose 4-phosphate + Sedoheptulose 7-phosphate (R06590, EC 2.2.1.1). Catalysed by transketolase: tkt.
* AMP <=> ADP. ATP + AMP <=> 2 ADP (R00127, EC 2.7.4.3). Catalysed by adenylate kinase: adk (MLAC_34220).
* IMP <=> 1-(5'-Phosphoribosyl)-5-formamido-4-imidazolecarboxamide. IMP + H2O <=> 1-(5'-Phosphoribosyl)-5-formamido-4-imidazolecarboxamide (R01127, EC 3.5.4.10). Catalysed by phosphoribosylaminoimidazolecarboxamide formyltransferase / IMP cyclohydrolase: purH (MLAC_31990).
* IMP <=> Xanthosine 5'-phosphate. IMP + NAD+ + H2O <=> Xanthosine 5'-phosphate + NADH + H+ (R01130, EC 1.1.1.205). Catalysed by IMP dehydrogenase: guaB3 (MLAC_33590), guaB (MLAC_33600).
* Xanthosine 5'-phosphate <=> Xanthine. Xanthosine 5'-phosphate + Diphosphate <=> Xanthine + 5-Phospho-alpha-D-ribose 1-diphosphate (R02142, EC 2.4.2.8). Catalysed by hypoxanthine phosphoribosyltransferase: hpt (MLAC_46730).
* Xanthosine <=> Xanthine. Xanthosine + H2O <=> Xanthine + D-Ribose (R02143, EC 3.2.2.1). Catalysed by purine nucleosidase: iunH (MLAC_33430).
* Xanthosine <=> Xanthine. Xanthosine + Orthophosphate <=> Xanthine + alpha-D-Ribose 1-phosphate (R02297, EC 2.4.2.1). Catalysed by purine-nucleoside phosphorylase: punA (MLAC_32750).
* L-Asparagine <=> L-Aspartate. L-Asparagine + H2O <=> L-Aspartate + Ammonia (R00485, EC 3.5.1.1). Catalysed by L-asparaginase: ansA (MLAC_14160).
* Sulfate <=> Adenylyl sulfate. ATP + Sulfate <=> Diphosphate + Adenylyl sulfate (R00529, EC 2.7.7.4). Catalysed by bifunctional enzyme CysN/CysC: MLAC_08070, cysNC (MLAC_09370); sulfate adenylyltransferase subunit 2: MLAC_08080, cysD (MLAC_09360).
* L-Asparagine <=> L-Aspartate. ATP + L-Aspartate + L-Glutamine + H2O <=> AMP + Diphosphate + L-Asparagine + L-Glutamate (R00578, EC 6.3.5.4). Catalysed by asparagine synthase (glutamine-hydrolysing): asnB (MLAC_22100).
* Ethanol <=> Acetaldehyde. Ethanol + NADP+ <=> Acetaldehyde + NADPH + H+ (R00746, EC 1.1.1.2). Catalysed by alcohol dehydrogenase (NADP+): adhC (MLAC_29920).
* Ethanol <=> Acetaldehyde. Ethanol + NAD+ <=> Acetaldehyde + NADH + H+ (R00754, EC 1.1.1.1). Catalysed by alcohol dehydrogenase: adh (MLAC_14040); S-(hydroxymethyl)glutathione dehydrogenase / alcohol dehydrogenase: adhB (MLAC_00890); alcohol dehydrogenase, propanol-preferring: adhA (MLAC_18020).
* 5-Phosphoribosylamine <=> 5-Phospho-alpha-D-ribose 1-diphosphate. 5-Phosphoribosylamine + Diphosphate + L-Glutamate <=> L-Glutamine + 5-Phospho-alpha-D-ribose 1-diphosphate + H2O (R01072, EC 2.4.2.14). Catalysed by amidophosphoribosyltransferase: purF (MLAC_01440).
* L-Leucine <=> 4-Methyl-2-oxopentanoate. L-Leucine + 2-Oxoglutarate <=> 4-Methyl-2-oxopentanoate + L-Glutamate (R01090, EC 2.6.1.42). Catalysed by branched-chain amino acid aminotransferase: ilvE.
* Butanoyl-CoA <=> Crotonoyl-CoA. Butanoyl-CoA + FAD <=> FADH2 + Crotonoyl-CoA (R01175, EC 1.3.8.7). Catalysed by acyl-CoA dehydrogenase: MLAC_02800, MLAC_06000, fadE23 (MLAC_30800), fadE13 (MLAC_31820), fadE4 (MLAC_39560), fadE2 (MLAC_40670), fadE1 (MLAC_40960), MLAC_41960, MLAC_44760.
* alpha-D-Glucose <=> beta-D-Glucose (R01602, EC 5.1.3.3). Catalysed by aldose 1-epimerase: MLAC_38200.
* beta-D-Glucose <=> beta-D-Glucose 6-phosphate. ATP + beta-D-Glucose <=> ADP + beta-D-Glucose 6-phosphate (R01600, EC 2.7.1.2). Catalysed by glucokinase: MLAC_35240.
* beta-D-Glucose <=> beta-D-Glucose 6-phosphate. Polyphosphate + beta-D-Glucose <=> Polyphosphate + beta-D-Glucose 6-phosphate (R02187, EC 2.7.1.63). Catalysed by polyphosphate glucokinase: ppgK (MLAC_26320).
* Apo-[acyl-carrier protein] <=> Acyl-carrier protein. CoA + Apo-[acyl-carrier protein] <=> Adenosine 3',5'-bisphosphate + Acyl-carrier protein (R01625, EC 2.7.8.7). Catalysed by holo-[acyl-carrier protein] synthase: acpS (MLAC_10680); enterobactin synthetase component D / holo-[acyl-carrier protein] synthase: MLAC_27190.
* alpha-D-Glucose <=> alpha-D-Glucose 6-phosphate. ATP + alpha-D-Glucose <=> ADP + alpha-D-Glucose 6-phosphate (R01786, EC 2.7.1.2). Catalysed by glucokinase: MLAC_35240.
* (S)-3-Hydroxybutanoyl-CoA <=> Acetoacetyl-CoA. (S)-3-Hydroxybutanoyl-CoA + NAD+ <=> Acetoacetyl-CoA + NADH + H+ (R01975, EC 1.1.1.35). Catalysed by 3-hydroxyacyl-CoA dehydrogenase / enoyl-CoA hydratase / 3-hydroxybutyryl-CoA epimerase: fadB (MLAC_03430).
* alpha-D-Glucose <=> alpha-D-Glucose 6-phosphate. Polyphosphate + alpha-D-Glucose <=> Polyphosphate + alpha-D-Glucose 6-phosphate (R02189, EC 2.7.1.63). Catalysed by polyphosphate glucokinase: ppgK.
* N-Acetylornithine <=> N-Acetyl-L-glutamate 5-semialdehyde. N-Acetylornithine + 2-Oxoglutarate <=> N-Acetyl-L-glutamate 5-semialdehyde + L-Glutamate (R02283, EC 2.6.1.11). Catalysed by acetylornithine/N-succinyldiaminopimelate aminotransferase: argD (MLAC_15510).
* Prunasin <=> Mandelonitrile. Prunasin + H2O <=> Mandelonitrile + D-Glucose (R02558, EC 3.2.1.21). Catalysed by beta-glucosidase: bglS.
* Long-chain acyl-CoA <=> Long-chain alcohol. Long-chain acyl-CoA + 2 NADPH + 2 H+ <=> Long-chain alcohol + 2 NADP+ + CoA (R10104, EC 1.2.1.84). Catalysed by alcohol-forming fatty acyl-CoA reductase: acrA1 (MLAC_33410).
* Long-chain alcohol <=> Wax ester. Long-chain acyl-CoA + Long-chain alcohol <=> CoA + Wax ester (R13459, EC 2.3.1.75). Catalysed by wax synthase / diacylglycerol O-acyltransferase: tgs3, MLAC_10990, MLAC_12920, MLAC_17040, MLAC_17240, MLAC_22370, MLAC_25620, MLAC_28760, tgs1, MLAC_33320, MLAC_39780, MLAC_45050, tgs2.
* Prunasin <=> Amygdalin. Prunasin + D-Glucose <=> Amygdalin + H2O (R02985, EC 3.2.1.21). Catalysed by beta-glucosidase: bglS.
* (S)-3-Hydroxybutanoyl-CoA <=> Crotonoyl-CoA. (S)-3-Hydroxybutanoyl-CoA <=> Crotonoyl-CoA + H2O (R03026, EC 4.2.1.17). Catalysed by enoyl-CoA hydratase: echA8 (MLAC_06300), echA12 (MLAC_13380), echA14 (MLAC_25650), echA17 (MLAC_29810); 3-hydroxyacyl-CoA dehydrogenase / enoyl-CoA hydratase / 3-hydroxybutyryl-CoA epimerase: fadB.
* (S)-2-Methylbutanoyl-CoA <=> 2-Methylbut-2-enoyl-CoA. (S)-2-Methylbutanoyl-CoA + Acceptor <=> 2-Methylbut-2-enoyl-CoA + Reduced acceptor (R03172, EC 1.3.8.5, 1.3.8.7). Catalysed by acyl-CoA dehydrogenase: MLAC_02800, MLAC_06000, fadE23, fadE13, fadE4, fadE2, fadE1, MLAC_41960, MLAC_44760; short-chain 2-methylacyl-CoA dehydrogenase: fadE19 (MLAC_10850).
* Links (S)-2-Methylbutanoyl-CoA and CoA. (S)-2-Methylbutanoyl-CoA + Enzyme N6-(dihydrolipoyl)lysine <=> CoA + [Dihydrolipoyllysine-residue (2-methylpropanoyl)transferase] S-(2-methylbutanoyl)dihydrolipoyllysine (R03174, EC 2.3.1.168). Catalysed by 2-oxoisovalerate dehydrogenase E2 component (dihydrolipoyl transacylase): bkdC (MLAC_10900).
* 5-Phosphoribosylamine <=> 5'-Phosphoribosylglycinamide. ATP + 5-Phosphoribosylamine + Glycine <=> ADP + Orthophosphate + 5'-Phosphoribosylglycinamide (R04144, EC 6.3.4.13). Catalysed by phosphoribosylamine---glycine ligase: purD (MLAC_01010).
* 5'-Phosphoribosylglycinamide <=> 5'-Phosphoribosyl-N-formylglycinamide. 10-Formyltetrahydrofolate + 5'-Phosphoribosylglycinamide <=> Tetrahydrofolate + 5'-Phosphoribosyl-N-formylglycinamide (R04325, EC 2.1.2.2). Catalysed by phosphoribosylglycinamide formyltransferase 1: purN (MLAC_32000).
* 5'-Phosphoribosyl-N-formylglycinamide <=> 2-(Formamido)-N1-(5'-phosphoribosyl)acetamidine. ATP + 5'-Phosphoribosyl-N-formylglycinamide + L-Glutamine + H2O <=> ADP + Orthophosphate + 2-(Formamido)-N1-(5'-phosphoribosyl)acetamidine + L-Glutamate (R04463, EC 6.3.5.3). Catalysed by phosphoribosylformylglycinamidine synthase subunit PurS: purS (MLAC_01170); phosphoribosylformylglycinamidine synthase subunit PurQ / glutaminase: purQ; phosphoribosylformylglycinamidine synthase subunit PurL: purL (MLAC_01370).
* 2-(Formamido)-N1-(5'-phosphoribosyl)acetamidine <=> Aminoimidazole ribotide. ATP + 2-(Formamido)-N1-(5'-phosphoribosyl)acetamidine <=> ADP + Orthophosphate + Aminoimidazole ribotide (R04208, EC 6.3.3.1). Catalysed by phosphoribosylformylglycinamidine cyclo-ligase: purM (MLAC_01450).
* Aminoimidazole ribotide <=> 5-Carboxyamino-1-(5-phospho-D-ribosyl)imidazole. ATP + Aminoimidazole ribotide + HCO3- <=> ADP + Orthophosphate + 5-Carboxyamino-1-(5-phospho-D-ribosyl)imidazole (R07404, EC 6.3.4.18). Catalysed by 5-(carboxyamino)imidazole ribonucleotide synthase: purK (MLAC_32360).
* 5-Carboxyamino-1-(5-phospho-D-ribosyl)imidazole <=> 1-(5-Phospho-D-ribosyl)-5-amino-4-imidazolecarboxylate (R07405, EC 5.4.99.18). Catalysed by 5-(carboxyamino)imidazole ribonucleotide mutase: purE (MLAC_32350).
* 1-(5-Phospho-D-ribosyl)-5-amino-4-imidazolecarboxylate <=> 1-(5'-Phosphoribosyl)-5-amino-4-(N-succinocarboxamide)-imidazole. ATP + 1-(5-Phospho-D-ribosyl)-5-amino-4-imidazolecarboxylate + L-Aspartate <=> ADP + Orthophosphate + 1-(5'-Phosphoribosyl)-5-amino-4-(N-succinocarboxamide)-imidazole (R04591, EC 6.3.2.6). Catalysed by phosphoribosylaminoimidazole-succinocarboxamide synthase: purC (MLAC_01090).
* 1-(5'-Phosphoribosyl)-5-amino-4-(N-succinocarboxamide)-imidazole <=> 1-(5'-Phosphoribosyl)-5-amino-4-imidazolecarboxamide. 1-(5'-Phosphoribosyl)-5-amino-4-(N-succinocarboxamide)-imidazole <=> Fumarate + 1-(5'-Phosphoribosyl)-5-amino-4-imidazolecarboxamide (R04559, EC 4.3.2.2). Catalysed by adenylosuccinate lyase: purB (MLAC_01060).
* 1-(5'-Phosphoribosyl)-5-amino-4-imidazolecarboxamide <=> 1-(5'-Phosphoribosyl)-5-formamido-4-imidazolecarboxamide. 10-Formyltetrahydrofolate + 1-(5'-Phosphoribosyl)-5-amino-4-imidazolecarboxamide <=> Tetrahydrofolate + 1-(5'-Phosphoribosyl)-5-formamido-4-imidazolecarboxamide (R04560, EC 2.1.2.3). Catalysed by phosphoribosylaminoimidazolecarboxamide formyltransferase / IMP cyclohydrolase: purH.
* 5'-Phosphoribosylglycinamide <=> 5'-Phosphoribosyl-N-formylglycinamide. Formate + ATP + 5'-Phosphoribosylglycinamide <=> ADP + Orthophosphate + 5'-Phosphoribosyl-N-formylglycinamide (R06974, EC 6.3.1.21). Catalysed by phosphoribosylglycinamide formyltransferase 2: purT (MLAC_37850).
* (2S,3S)-3-Hydroxy-2-methylbutanoyl-CoA <=> 2-Methylacetoacetyl-CoA. (2S,3S)-3-Hydroxy-2-methylbutanoyl-CoA + NAD+ <=> 2-Methylacetoacetyl-CoA + NADH + H+ (R04203, EC 1.1.1.35). Catalysed by 3-hydroxyacyl-CoA dehydrogenase / enoyl-CoA hydratase / 3-hydroxybutyryl-CoA epimerase: fadB.
* (2S,3S)-3-Hydroxy-2-methylbutanoyl-CoA <=> 2-Methylbut-2-enoyl-CoA. (2S,3S)-3-Hydroxy-2-methylbutanoyl-CoA <=> 2-Methylbut-2-enoyl-CoA + H2O (R04204, EC 4.2.1.17). Catalysed by enoyl-CoA hydratase: echA8, echA12, echA14, echA17; 3-hydroxyacyl-CoA dehydrogenase / enoyl-CoA hydratase / 3-hydroxybutyryl-CoA epimerase: fadB.
* 2-Octaprenyl-6-methoxy-1,4-benzoquinone <=> 2-Octaprenyl-3-methyl-6-methoxy-1,4-benzoquinone. 2-Octaprenyl-6-methoxy-1,4-benzoquinone + S-Adenosyl-L-methionine <=> 2-Octaprenyl-3-methyl-6-methoxy-1,4-benzoquinone + S-Adenosyl-L-homocysteine (R04990). Catalysed by demethylmenaquinone methyltransferase / 2-methoxy-6-polyprenyl-1,4-benzoquinol methylase: menG.
* 1,7-Dimethylxanthine <=> 5-Acetylamino-6-formylamino-3-methyluracil (R07940, EC 2.3.1.5). Catalysed by arylamine N-acetyltransferase: nat (MLAC_47380).
* dTDP-6-deoxy-beta-L-talose <=> dTDP-L-rhamnose (R10279, EC 5.1.3.25). Catalysed by dTDP-L-rhamnose 4-epimerase: galE3 (MLAC_36170).
* Very-long-chain acyl-CoA <=> Very-long-chain alpha-carboxyacyl-CoA. ATP + Very-long-chain acyl-CoA + HCO3- <=> ADP + Orthophosphate + Very-long-chain alpha-carboxyacyl-CoA (R13256, EC 6.4.1.-). Catalysed by acetyl-CoA/propionyl-CoA/long-chain acyl-CoA carboxylase, biotin carboxylase, biotin carboxyl carrier protein: accA3; propionyl-CoA/long-chain acyl-CoA carboxylase carboxyl transferase subunit: accD5; acyl-CoA carboxylase epsilon subunit: MLAC_32410.
* Bilirubin <=> Biliverdin. Bilirubin + Oxidised coenzyme F420-(gamma-Glu)n <=> Biliverdin + Reduced coenzyme F420-(gamma-Glu)n (R12481, EC 1.3.98.-). Catalysed by F420H(2)-dependent biliverdin reductase: MLAC_20590.
* Links Long-chain (3R)-3-hydroxyacyl-[acyl-carrier protein] and Long-chain trans-2-enoyl-[acyl-carrier protein]. Long-chain (3R)-3-hydroxyacyl-[acyl-carrier protein] <=> Long-chain trans-2-enoyl-[acyl-carrier protein] + H2O (R13260, EC 4.2.1.-). Catalysed by meromycolic acid (3R)-3-hydroxyacyl-[acyl-carrier protein] dehydratase HadB: hadB.
* Links Very-long-chain (3R)-3-hydroxyacyl-[acyl-carrier protein] and Very-long-chain 3-oxoacyl-[acyl-carrier protein]. Very-long-chain (3R)-3-hydroxyacyl-[acyl-carrier protein] + NADP+ <=> Very-long-chain 3-oxoacyl-[acyl-carrier protein] + NADPH + H+ (R13263, EC 1.1.1.-). Catalysed by meromycolic acid 3-oxoacyl-[acyl-carrier protein] reductase: fabG1.
* Links Very-long-chain (3R)-3-hydroxyacyl-[acyl-carrier protein] and Very-long-chain trans-2-enoyl-[acyl-carrier protein]. Very-long-chain (3R)-3-hydroxyacyl-[acyl-carrier protein] <=> Very-long-chain trans-2-enoyl-[acyl-carrier protein] + H2O (R13264, EC 4.2.1.-). Catalysed by meromycolic acid (3R)-3-hydroxyacyl-[acyl-carrier protein] dehydratase HadB: hadB.
* Links Very-long-chain acyl-[acyl-carrier protein] and Very-long-chain trans-2-enoyl-[acyl-carrier protein]. Very-long-chain acyl-[acyl-carrier protein] + NAD+ <=> Very-long-chain trans-2-enoyl-[acyl-carrier protein] + NADH + H+ (R13265, EC 1.3.1.118). Catalysed by meromycolic acid enoyl-[acyl-carrier protein] reductase: inhA.
* Meromycolic acid <=> Meromycoloyl-[acp Pks13]. ATP + Meromycolic acid + Acyl-carrier protein <=> AMP + Diphosphate + Meromycoloyl-[acp Pks13] (R13274, EC 6.2.1.-). Catalysed by fatty acyl-AMP ligase FadD32: fadD32 (MLAC_44270).
* Trehalose monomycolate <=> Trehalose dimycolate + alpha,alpha-Trehalose. 2 Trehalose monomycolate <=> alpha,alpha-Trehalose + Trehalose dimycolate (R13277, EC 2.3.1.122). Catalysed by diacylglycerol O-acyltransferase / trehalose O-mycolyltransferase / mycolyltransferase Ag85: fbpB, fbpC_1, fbpC_2, fbpA.
* Trehalose dimycolate <=> Mycolic acid. Trehalose dimycolate + H2O <=> Mycolic acid + Trehalose monomycolate (R13279). Catalysed by trehalose dimycolate hydrolase: cut3 (MLAC_33980).
* UDP-glucose <=> D-Glucose 1-phosphate. UTP + D-Glucose 1-phosphate <=> Diphosphate + UDP-glucose (R00289, EC 2.7.7.9). Catalysed by UTP--glucose-1-phosphate uridylyltransferase: galU (MLAC_31710).
* UDP-glucose <=> Amylose. UDP-glucose + Amylose <=> UDP + Amylose (R00292, EC 2.4.1.11). Catalysed by glycogen synthase: MLAC_29650.
* Sucrose <=> D-Fructose. Sucrose + H2O <=> D-Fructose + D-Glucose (R00801, EC 3.2.1.20). Catalysed by alpha-glucosidase: aglA (MLAC_25540).
* UDP-glucose <=> alpha,alpha'-Trehalose 6-phosphate. UDP-glucose + alpha-D-Glucose 6-phosphate <=> UDP + alpha,alpha'-Trehalose 6-phosphate (R02737, EC 2.4.1.15). Catalysed by trehalose 6-phosphate synthase: otsA (MLAC_00470).
* alpha,alpha'-Trehalose 6-phosphate <=> alpha,alpha-Trehalose. alpha,alpha'-Trehalose 6-phosphate + H2O <=> alpha,alpha-Trehalose + Orthophosphate (R02778, EC 3.1.3.12). Catalysed by trehalose 6-phosphate phosphatase: otsB (MLAC_33330).
* (S)-3-Methyl-2-oxopentanoic acid + Enzyme N6-(lipoyl)lysine <=> [Dihydrolipoyllysine-residue (2-methylpropanoyl)transferase] S-(2-methylbutanoyl)dihydrolipoyllysine + CO2 (R04225, EC 1.2.4.4). Catalysed by 2-oxoisovalerate dehydrogenase E1 component subunit alpha: bkdA (MLAC_10880); 2-oxoisovalerate dehydrogenase E1 component subunit beta: bkdB (MLAC_10890).
* Prephytoene diphosphate <=> all-trans-Phytoene + Diphosphate (R07270, EC 2.5.1.32). Catalysed by 15-cis-phytoene synthase: crtB.
* Enzyme N6-(dihydrolipoyl)lysine + NAD+ <=> Enzyme N6-(lipoyl)lysine + NADH + H+ (R07618, EC 1.8.1.4). Catalysed by dihydrolipoyl dehydrogenase: lpdC.
* Long-chain acyl-[acyl-carrier protein] + NAD+ <=> Long-chain trans-2-enoyl-[acyl-carrier protein] + NADH + H+ (R13261, EC 1.3.1.118). Catalysed by meromycolic acid enoyl-[acyl-carrier protein] reductase: inhA.

Other genes on the map:
* ppdK (MLAC_07140): pyruvate, phosphate dikinase [K01006; EC 2.7.9.1]
* fabH (MLAC_36200): 3-oxoacyl-[acyl-carrier-protein] synthase 3 [K11608; EC 2.3.1.301]
* pks13 (MLAC_44280): polyketide synthase 13 [K12437]

Modules complete in this genome:
* Valine/isoleucine biosynthesis, pyruvate => valine / 2-oxobutanoate => isoleucine (M00019)
* Cysteine biosynthesis, serine => cysteine (M00021)
* C10-C20 isoprenoid biosynthesis, bacteria (M00364)
* C10-C20 isoprenoid biosynthesis, archaea (M00365)
* Histidine biosynthesis, PRPP => histidine (M00026)
* Glyoxylate cycle (M00012)
* Pantothenate biosynthesis, valine/L-aspartate => pantothenate (M00119)
* Threonine biosynthesis, aspartate => homoserine => threonine (M00018)
* C5 isoprenoid biosynthesis, non-mevalonate pathway (M00096)
* Leucine biosynthesis, 2-oxoisovalerate => 2-oxoisocaproate (M00432)
* Siroheme biosynthesis, glutamyl-tRNA => siroheme (M00846)
* dTDP-L-Rha biosynthesis, Glc-1P => dTDP-L-Rha (M00793)
* Ergothioneine biosynthesis, bacteria, histidine => ergothioneine (M01062)
* Ornithine-ammonia cycle (M00978)
